A KEGG organism pathway
Organism: Clostridium sp. OS1-26 (Prokaryotes > Bacteria > Clostridia > Clostridium)
The steps and any description are KEGG's general ones. This genome's genes are matched to them by orthology.
Only part of this genome's gene assignments is listed here.

Reactions:
  (3S)-3-Hydroxyadipyl-CoA => 3-Oxoadipyl-CoA. (3S)-3-Hydroxyadipyl-CoA + NAD+ <=> 3-Oxoadipyl-CoA + NADH + H+ (R06941, EC 1.1.1.157). Catalysed by 3-hydroxybutyryl-CoA dehydrogenase: RCG18_11260.
  Phenylpyruvate <=> L-Phenylalanine. L-Phenylalanine + 2-Oxoglutarate <=> Phenylpyruvate + L-Glutamate (R00694, EC 2.6.1.1, 2.6.1.9). Catalysed by aspartate aminotransferase: RCG18_25890; histidinol-phosphate aminotransferase: hisC (RCG18_00305), hisC (RCG18_26355); aspartate aminotransferase: RCG18_25730.

Name of this pathway: Phenylalanine metabolism - Clostridium sp. OS1-26
KEGG pathway cloo00360
Class: Metabolism > Amino acid metabolism
